AGORA 1.03 Lactobacillus coryniformis subsp. coryniformis CECT 5711, a genome-scale metabolic model of Lactobacillus coryniformis subsp. coryniformis CECT 5711: subsystems with one or two reactions

1. 4-oxalocrotonate tautomerase
   2-Hydroxymuconate <=> 4-Oxalocrotonate  (cytosol)
   Genes: g.25201.CDS.740
Subsystem: Benzoate degradation

1. Aminobutyraldehyde Dehydrogenase, EC 1.2.1.-, 1.2.1.19, 1.2.1.3
   4-Aminobutanal + H2O + NAD+ => 4-Aminobutanoate + 2 H+ + NADH  (cytosol)
   Genes: g.25201.CDS.2193
Subsystem: beta-Alanine metabolism

1. acetolactate decarboxylase, EC 4.1.1.5
   (S)-2-Acetolactate + H+ => (R)-Acetoin + CO2  (cytosol)
   Genes: g.25201.CDS.1046
2. succinate-semialdehyde dehydrogenase (NAD), reversible
   H2O + NAD+ + Succinic semialdehyde <=> 2 H+ + NADH + Succinate  (cytosol)
   Genes: g.25201.CDS.977 or g.25201.CDS.2531
Subsystem: Butanoate metabolism

1. Acetyl Coenzyme A Acp Transacylase, EC 2.3.1.-, 2.3.1.179, 2.3.1.180
   acyl carrier protein + Acetyl-CoA <=> Acetyl-ACP + CoA  (cytosol)
   Genes: g.25201.CDS.534 and (g.25201.CDS.2497 or g.25201.CDS.5)
2. Malonyl Coenzyme A-Acp Transacylase, EC 2.3.1.-, 2.3.1.0, 2.3.1.39
   acyl carrier protein + Malonyl-CoA <=> CoA + Malonyl-[acyl-carrier protein]  (cytosol)
   Genes: g.25201.CDS.474
Subsystem: Fatty acid oxidation

1. biotin-carboxyl-carrier-protein:carbon-dioxide ligase (ADP-forming)
   Holocarboxylase (biotin covalent bound to Lys residue of apoC) + ATP + Bicarbonate => ADP + Carboxybiotin-carboxyl-carrier protein + H+ + phosphate  (cytosol)
   Genes: unknown gene and (g.25201.CDS.403 or g.25201.CDS.2799 or g.25201.CDS.2714) and g.25201.CDS.1243 and (g.25201.CDS.2530 or g.25201.CDS.148 or g.25201.CDS.2080)
2. Biotinidase (Biotin), EC 3.5.1.12
   Biocytin + H2O => Biotin + L-lysinium(1+)  (cytosol)
   Genes: g.25201.CDS.2303 or g.25201.CDS.89 or g.25201.CDS.46 or g.25201.CDS.522
Subsystem: Biotin metabolism

1. Glucose-1-Phosphate Thymidylyltransferase, EC 2.7.7.24
   dTTP + D-Glucose 1-phosphate + H+ => dTDP-glucose(2-) + Diphosphate  (cytosol)
   Genes: g.25201.CDS.2142
2. DTDPglucose 4, 6-Dehydratase, EC 4.2.1.46
   dTDP-glucose(2-) => dTDP-4-dehydro-6-deoxy-alpha-D-glucose(2-) + H2O  (cytosol)
   Genes: g.25201.CDS.2709
Subsystem: Nucleotide sugar metabolism

1. galactarate dehydratase, EC 4.2.1.42
   D-Galactarate => 5-Dehydro-4-deoxy-D-glucarate + H2O  (cytosol)
   Genes: g.25201.CDS.2709
Subsystem: Ascorbate and aldarate metabolism

1. glutamyl-tRNA reductase, EC 1.2.1.70
   L-Glutamyl-tRNA(Glu) + H+ + NADPH => L-Glutamate 1-semialdehyde + NADP+ + tRNA (Glu)  (cytosol)
   Genes: g.25201.CDS.3
2. Glutamyl-tRNA synthetase, EC 6.1.1, 6.1.1.17, 6.1.1.24
   ATP + L-glutamate(1-) + tRNA (Glu) => AMP + L-Glutamyl-tRNA(Glu) + Diphosphate  (cytosol)
   Genes: g.25201.CDS.1033
Subsystem: tRNA Charging

1. GTP Cyclohydrolase I, EC 3.5.4.16
   GTP + H2O => 7,8-dihydroneopterin 3-triphosphate(4-) + Formate + H+  (cytosol)
   Genes: g.25201.CDS.1774 or (g.25201.CDS.2431 or g.25201.CDS.337)
Subsystem: Tetrahydrobiopterin metabolism

1. Carboxylic Acid Dissociation
   CO2 + H2O <=> H+ + Bicarbonate  (cytosol)
2. Inorganic Triphosphatase, EC 3.6.1.25
   H2O + triphosphate(5-) => H+ + phosphate + Diphosphate  (cytosol)
Subsystem: Miscellaneous

1. Inorganic Diphosphatase, EC 3.6.1.1
   H2O + Diphosphate => H+ + 2 phosphate  (cytosol)
   Genes: g.25201.CDS.1235
Subsystem: Oxidative phosphorylation

1. Retinol Dehydrogenase (All-Trans), EC 1.1.1.1, 1.1.1.105
   NAD+ + All-trans-Retinol <=> H+ + NADH + All-trans-Retinal  (cytosol)
   Genes: g.25201.CDS.1185 or g.25201.CDS.67 or g.25201.CDS.1895 or g.25201.CDS.1462 or g.25201.CDS.2043 or g.25201.CDS.2814
Subsystem: Vitamin A metabolism

1. Sedoheptulose 1,7-bisphosphate 1-phosphohydrolase
   H2O + Sedoheptulose 1,7-bisphosphate => phosphate + Sedoheptulose 7-phosphate  (cytosol)
   Genes: g.25201.CDS.1228
Subsystem: Carbon fixation in photosynthetic organisms

1. Selanocystathionine Beta-Synthase, EC 4.2.1.22
   Selenohomocysteine + L-serine => H2O + Selenocystathionine  (cytosol)
   Genes: g.25201.CDS.765
2. Selenophosphate Synthase, EC 2.7.9.3
   ATP + H2O + Selenide => AMP + phosphate + Selenophosphate  (cytosol)
   Genes: g.25201.CDS.1865
Subsystem: Selenoamino acid metabolism

1. hydrogen peroxide reductase (thioredoxin), EC 1.11.1.15, 1.11.1.16
   Hydrogen peroxide + Reduced thioredoxin => 2 H2O + Oxidized thioredoxin  (cytosol)
   Genes: g.25201.CDS.1602 or g.25201.CDS.722
Subsystem: ROS detoxification

1. Peptide-methionine thioredoxin-disulfide S-oxidoreductase
   H2O + Peptide-L-methionine + Oxidized thioredoxin <=> Peptide-L-methionine (R)-S-oxide + Reduced thioredoxin  (cytosol)
   Genes: g.25201.CDS.1952
Subsystem: Others

1. ATP:Pantothenate 4-Phosphotransferase, EC 2.7.1.33
   N-[(R)-pantothenoyl]-L-cysteinate + ATP <=> N-((R)-4-Phosphopantothenoyl)-L-cysteine + ADP + H+  (cytosol)
   Genes: g.25201.CDS.1827
Subsystem: CoA catabolism

1. Alcohol Dehydrogenase Bile Acid Biosynthesis
   NAD+ + 5beta-cholestane-3alpha,7alpha,26-triol <=> H+ + NADH + 3alpha,7alpha-dihydroxy-5beta-cholestan-26-al  (cytosol)
   Genes: g.25201.CDS.1185 or g.25201.CDS.1895 or g.25201.CDS.67 or g.25201.CDS.2814 or g.25201.CDS.2043 or g.25201.CDS.1462
Subsystem: Bile acid synthesis